The Consensus Genome-Scale Metabolic Model of Yeast (KingriderHossein/auxoyeast-repro): Folate biosynthesis
Organism: an organism or community that the file does not name
15 reactions and 11 genes.

1. 4-amino-4-deoxychorismate synthase, EC 2.6.1.85
   chorismate + L-glutamine => 4-amino-4-deoxychorismate + L-glutamate  (cytoplasm)
   Genes: ABZ1

2. 4-aminobenzoate synthase, EC 4.1.3.38
   4-amino-4-deoxychorismate => 4-aminobenzoate + H+ + pyruvate  (cytoplasm)
   Genes: ABZ2

3. dihydrofolate synthase, EC 6.3.2.12
   7,8-dihydropteroate + ATP + L-glutamate => ADP + dihydrofolic acid + H+ + phosphate  (cytoplasm)
   Genes: FOL3
   Note: NOTES: MetaNetX ID curated (PR #220)

4. dihydrofolate reductase, EC 1.5.1.3
   dihydrofolic acid + H+ + NADPH => NADP(+) + THF  (cytoplasm)
   Genes: DFR1

5. tetrahydrofolate:L-glutamate gamma-ligase (ADP-forming), EC 6.3.2.17
   ATP + L-glutamate + THF <=> 5,6,7,8-tetrahydrofolyl-L-glutamic acid + ADP + H+ + phosphate  (cytoplasm)
   Genes: RMA1 or MET7
   Note: NOTES: MetaNetX ID curated (PR #220)

6. dihydrofolate reductase, EC 1.5.1.3
   dihydrofolic acid + H+ + NADPH => NADP(+) + THF  (mitochondrion)
   Genes: DFR1

7. dihydroneopterin aldolase, EC 2.5.1.15, 2.7.6.3, 4.1.2.25
   7,8-dihydroneopterin => 2-amino-6-(hydroxymethyl)-7,8-dihydropteridin-4-ol + glycolaldehyde  (mitochondrion)
   Genes: FOL1

8. 2-amino-4-hydroxy-6-hydroxymethyldihydropteridine diphosphokinase, EC 2.5.1.15, 2.7.6.3, 4.1.2.25
   2-amino-6-(hydroxymethyl)-7,8-dihydropteridin-4-ol + ATP => (2-amino-4-hydroxy-7,8-dihydropteridin-6-yl)methyl trihydrogen diphosphate + AMP + H+  (mitochondrion)
   Genes: FOL1

9. dihydropteroate synthase, EC 2.5.1.15, 2.7.6.3, 4.1.2.25
   (2-amino-4-hydroxy-7,8-dihydropteridin-6-yl)methyl trihydrogen diphosphate + 4-aminobenzoate => 7,8-dihydropteroate + diphosphate  (mitochondrion)
   Genes: FOL1
   Note: NOTES: MetaNetX ID curated (PR #220)

10. dihydropteroate synthase, EC 2.5.1.15, 2.7.6.3, 4.1.2.25
   2-amino-6-(hydroxymethyl)-7,8-dihydropteridin-4-ol + 4-aminobenzoate => 7,8-dihydropteroate + H2O  (mitochondrion)
   Genes: FOL1
   Note: NOTES: MetaNetX ID curated (PR #220)

11. GTP cyclohydrolase I, EC 3.5.4.16
   GTP + H2O => 7,8-dihydroneopterin 3'-triphosphate + formate + H+  (cytoplasm)
   Genes: FOL2

12. alkaline phosphatase (dihydroneopterin), EC 3.1.3.1, 3.1.3.54, 3.1.7.6
   7,8-dihydroneopterin 3'-triphosphate + 3 H2O => 7,8-dihydroneopterin + 2 H+ + 3 phosphate  (cytoplasm)
   Genes: PHO8
   Note: NOTES: MetaNetX ID curated (PR #220)

13. dihydroneopterin triphosphate pyrophosphatase
   7,8-dihydroneopterin 3'-triphosphate + H2O => 7,8-dihydroneopterin 3'-phosphate + diphosphate + H+  (cytoplasm)

14. dihydroneopterin monophosphate dephosphorylase, EC 3.6.-.-
   7,8-dihydroneopterin 3'-phosphate + H2O => 7,8-dihydroneopterin + phosphate  (cytoplasm)
   Genes: GET3
   Note: NOTES: MetaNetX ID curated (PR #220)

15. 4a-hydroxytetrahydrobiopterin hydro-lyase, EC 4.2.1.96
   4a-Hydroxytetrahydrobiopterin <=> H2O + Dihydrobiopterin  (mitochondrion)
   Genes: YHL018W
   Note: NOTES: added after new annotation (PR #142) | MetaNetX ID curated (PR #220)

Genes: FOL1, ABZ1, ABZ2, PHO8, DFR1, FOL3, GET3, FOL2, RMA1, MET7, YHL018W